Citrate cycle (TCA cycle) in Ligilactobacillus agilis
Subsystem of Lactobacillus agilis strain UMNLA5 (Tjmoutinho/Lactobacillus), a genome-scale metabolic model of Ligilactobacillus agilis. It holds 5 reactions and 3 genes.
The model file names no subsystems; reactions are grouped by the subsystem or pathway that their identifiers have in BiGG, VMH, KEGG or MetaCyc, so a group may be only a fragment of its pathway.

1. Isocitrate:NADP+ oxidoreductase (decarboxylating), EC 1.1.1.42
   NADP + Isocitrate <-> NADPH + H+ + Oxalosuccinate  (cytosol)
   Genes: 1601_._10_._peg_._1779

2. oxalosuccinate carboxy-lyase (2-oxoglutarate-forming), EC 1.1.1.42, 4.1.1.-
   H+ + Oxalosuccinate -> CO2 + 2-Oxoglutarate  (cytosol)
   Genes: 1601_._10_._peg_._1779

3. isocitrate hydro-lyase (cis-aconitate-forming), EC 4.2.1.3
   Isocitrate <-> H2O + cis-Aconitate  (cytosol)
   Genes: 1601_._10_._peg_._1777

4. citrate hydro-lyase (cis-aconitate-forming), EC 4.2.1.3, 4.2.1.4
   Citrate <-> H2O + cis-Aconitate  (cytosol)
   Genes: 1601_._10_._peg_._1777

5. acetyl-CoA:oxaloacetate C-acetyltransferase (thioester-hydrolysing), EC 2.3.3.1, 2.3.3.16, 2.3.3.3
   H2O + Acetyl-CoA + Oxaloacetate -> CoA + H+ + Citrate  (cytosol)
   Genes: 1601_._10_._peg_._1778

Genes: 1601_._10_._peg_._1779, 1601_._10_._peg_._1777, 1601_._10_._peg_._1778